Model Exported from COBRA Toolbox (qLSLab/integrate): Alanine and Aspartate Metabolism
Organism: an organism or community that the file does not name
8 reactions and 8 genes.
The model file names no subsystems; reactions are grouped by the subsystem or pathway that their identifiers have in BiGG, VMH, KEGG or MetaCyc, so a group may be only a fragment of its pathway.

1. mGOT (ASPTAm), EC 2.6.1.1
   OAAm + glutamatem -> AKGm + aspartatem  (mitochondrion)
   Genes: HGNC:4433

2. cGOT (ASPTA_f), EC 2.6.1.1
   AKGc + aspartatec -> OAAc + glutamatec  (cytoplasm)
   Genes: HGNC:4432

3. GPT (ALATA_L_f), EC 2.6.1.2
   pyruvatec + glutamatec -> AKGc + alaninec  (cytoplasm)
   Genes: HGNC:18062 or HGNC:4552

4. GPT (ALATA_L_b), EC 2.6.1.2
   AKGc + alaninec -> pyruvatec + glutamatec  (cytoplasm)
   Genes: HGNC:18062 or HGNC:4552

5. cGOT (ASPTA_b), EC 2.6.1.1
   OAAc + glutamatec -> AKGc + aspartatec  (cytoplasm)
   Genes: HGNC:4432

6. FH3 (ASPT), EC 4.3.1.1
   aspartatec -> fumaratec + NH3c  (cytoplasm)
   Genes: HGNC:3700

7. ASNS (ASNS1), EC 6.3.5.4
   glutaminec + aspartatec + ATPc + H2Oc -> glutamatec + AMPc + Ppic + Hc + asparaginec  (cytoplasm)
   Genes: HGNC:753

8. ASRGL1 (ASNN), EC 3.5.1.1, 3.5.1.38, 3.5.5.4
   H2Oc + asparaginec -> aspartatec + NH3c  (cytoplasm)
   Genes: HGNC:16448 or HGNC:20123